Lipopolysaccharide Biosynthesis / Recycling in Lactiplantibacillus plantarum WCFS1
Subsystem of community_model_Steady_com (Aruldoss-Immanuel/Community_model), a genome-scale metabolic model of Lactiplantibacillus plantarum WCFS1. It holds 72 reactions and 59 genes.
The model file names no subsystems; reactions are grouped by the subsystem or pathway that their identifiers have in BiGG, VMH, KEGG or MetaCyc, so a group may be only a fragment of its pathway.

1. Sedoheptulose 7-phosphate isomerase (S7PIm3), EC 5.3.1.28
   Sedoheptulose 7-phosphate → D-Glycero-D-manno-heptose 7-phosphate  (cytosol)
   Genes: b0222
   KEGG R05645, R09768; MetaNetX MNXR139387

2. D-glycero-D-manno-heptose 7-phosphate kinase (GMHEPKm3)
   ATP + D-Glycero-D-manno-heptose 7-phosphate → ADP + "D-Glycero-D-manno-heptose 1,7-bisphosphate" + H+  (cytosol)
   Genes: b3052
   MetaNetX MNXR143147

3. D-glycero-D-manno-heptose 1,7-bisphosphate phosphatase (GMHEPPAm3)
   "D-Glycero-D-manno-heptose 1,7-bisphosphate" + H2O → D-Glycero-D-manno-heptose 1-phosphate + Phosphate  (cytosol)
   Genes: b0200
   MetaNetX MNXR100380

4. D-glycero-D-manno-hepose 1-phosphate adenyltransferase (GMHEPATm3), EC 2.7.7.70
   ATP + D-Glycero-D-manno-heptose 1-phosphate + H+ → ADP-D-glycero-D-manno-heptose + Diphosphate  (cytosol)
   Genes: b3052
   Rhea 27468, 27466; KEGG R05644; MetaNetX MNXR100378

5. ADP-D-glycero-D-manno-heptose epimerase (AGMHEm3), EC 5.1.3.20
   ADP-D-glycero-D-manno-heptose → ADP-L-glycero-D-manno-heptose  (cytosol)
   Genes: b3619
   Rhea 17579, 17578; KEGG R05176; MetaNetX MNXR95551

6. Heptosyltransferase IV (LPS core synthesis) (HEPT4m3), EC 2.4.1.56
   ADP-L-glycero-D-manno-heptose + Glucosyl-glucosyl-galactosyl-glucosyl-inner core oligosaccharide lipid A → Core oligosaccharide lipid A + ADP + H+  (cytosol)
   Genes: b3623
   MetaNetX MNXR100607

7. Core oligosaccharide lipid A transport via ABC system (periplasm) (COLIPAabcppm3)
   ATP [cytosol] + Core oligosaccharide lipid A [cytosol] + H2O [cytosol] → ADP [cytosol] + Core oligosaccharide lipid A [periplasm] + H+ [cytosol] + Phosphate [cytosol]
   Genes: b0914
   MetaNetX MNXR96844

8. O16 anitgen (x4) ligase (periplasm) (O16A4Lppm3)
   Core oligosaccharide lipid A + (O16 antigen)x4 undecaprenyl diphosphate → (O16 antigen)x4 core oligosaccharide lipid A + H+ + Undecaprenyl diphosphate  (periplasm)
   Genes: b3622
   MetaNetX MNXR143257

9. O16 antigen (x4) core oligosaccharide lipid A transport via ABC system (periplasm to extracellular) (O16A4COLIPAabctexm3)
   ATP [cytosol] + H2O [cytosol] + (O16 antigen)x4 core oligosaccharide lipid A [periplasm] → (O16 antigen)x4 core oligosaccharide lipid A [extracellular space] + ADP [cytosol] + H+ [cytosol] + Phosphate [cytosol]
   Genes: b4262 and b4261 and b3199 and b3201 and b3200 and b0054 and b0641
   MetaNetX MNXR102075

10. Lipid A core kinase (periplasm) (COLIPAKppm3)
   Core oligosaccharide lipid A + Undecaprenyl diphosphate → Core oligosaccharide lipid A diphosphate + Undecaprenyl phosphate  (periplasm)
   Genes: b2174
   MetaNetX MNXR96842

11. Core oligosaccharide lipid A diphosphate transport via ABC system (periplasm to extracellular) (COLIPAPabctexm3)
   ATP [cytosol] + Core oligosaccharide lipid A diphosphate [periplasm] + H2O [cytosol] → Core oligosaccharide lipid A diphosphate [extracellular space] + ADP [cytosol] + H+ [cytosol] + Phosphate [cytosol]
   Genes: b4262 and b4261 and b3199 and b3201 and b3200 and b0054 and b0641
   MetaNetX MNXR96843

12. Undecaprenyl phosphate transport (cytoplasm to periplasm) (UDCPPtppim3)
   Undecaprenyl phosphate [periplasm] → Undecaprenyl phosphate [cytosol]
   MetaNetX MNXR105045

13. Undecaprenyl phosphate-L-Ara4FN transferase (UPLA4FNTm3)
   Undecaprenyl phosphate + Uridine 5''-diphospho-{beta}-4-deoxy-4-formamido-L-arabinose → Undecaprenyl phosphate-4-amino-4-formyl-L-arabinose + UDP  (cytosol)
   Genes: b2254
   MetaNetX MNXR105133

14. Undecaprenyl phosphate-L-Ara4FN formylase (UPLA4FNFm3)
   H2O + Undecaprenyl phosphate-4-amino-4-formyl-L-arabinose → Undecaprenyl phosphate-4-amino-4-deoxy-L-arabinose + Formate  (cytosol)
   Genes: b2256
   MetaNetX MNXR105132

15. Transport (cytoplasm to periplasm) (ULA4Ntppim3)
   Undecaprenyl phosphate-4-amino-4-deoxy-L-arabinose [cytosol] → Undecaprenyl phosphate-4-amino-4-deoxy-L-arabinose [periplasm]
   Genes: b2258 and b4544
   MetaNetX MNXR105114

16. 4-amino-4-deoxy-L-arabinotransferase (LPS lipid A modification, periplasmic face of membrane)) (LA4NTppm3)
   Undecaprenyl phosphate-4-amino-4-deoxy-L-arabinose + Core oligosaccharide lipid A → 4-Amino-4-deoxy-L-arabinose modified core oligosaccharide lipid A + Undecaprenyl phosphate  (periplasm)
   Genes: b2257
   MetaNetX MNXR100954

17. Arabinose modified core oligosaccharide lipid A transport via ABC system (periplasm to extracellular) (ACOLIPAabctexm3)
   4-Amino-4-deoxy-L-arabinose modified core oligosaccharide lipid A [periplasm] + ATP [cytosol] + H2O [cytosol] → 4-Amino-4-deoxy-L-arabinose modified core oligosaccharide lipid A [extracellular space] + ADP [cytosol] + H+ [cytosol] + Phosphate [cytosol]
   Genes: b4262 and b4261 and b3199 and b3201 and b3200 and b0054 and b0641
   MetaNetX MNXR95378

18. Enterobacterial common antigen (x4) O-antigen ligase (periplasm) (ECA4OALppm3)
   (enterobacterial common antigen)x4 undecaprenyl-diphosphate + Core oligosaccharide lipid A → (enterobacterial common antigen)x4 core oligosaccharide lipid A + H+ + Undecaprenyl diphosphate  (periplasm)
   Genes: b3622
   MetaNetX MNXR142825

19. Enterobacterial common antigen (x4) core oligosaccharide lipid A transport via ABC system (periplasm to extracellular) (ECA4COLIPAabctexm3)
   ATP [cytosol] + (enterobacterial common antigen)x4 core oligosaccharide lipid A [periplasm] + H2O [cytosol] → ADP [cytosol] + (enterobacterial common antigen)x4 core oligosaccharide lipid A [extracellular space] + H+ [cytosol] + Phosphate [cytosol]
   Genes: b4262 and b4261 and b3199 and b3201 and b3200 and b0054 and b0641
   MetaNetX MNXR97871

20. Core oligosaccharide lipid A transport via ABC system (periplasm to extracellular) (COLIPAabctexm3)
   ATP [cytosol] + Core oligosaccharide lipid A [periplasm] + H2O [cytosol] → ADP [cytosol] + Core oligosaccharide lipid A [extracellular space] + H+ [cytosol] + Phosphate [cytosol]
   Genes: b0641 and b3200 and b4262 and b3201 and b3199 and b0054 and b4261
   MetaNetX MNXR96845

21. Core oligosaccharide lipid A:hexadecanoate transferase (n-C16:0) (extracellular membrane) (LIPAHT2exm3)
   Core oligosaccharide lipid A + Hexadecanoate (n-C16:0) + H+ → Hepta-acylated core oligosaccharide lipid A (E. coli) + H2O  (extracellular space)
   Genes: b0622
   MetaNetX MNXR101078

22. Heptosyltransferase I (LPS core synthesis) (HEPT1m3)
   ADP-L-glycero-D-manno-heptose + KDO(2)-lipid (A) → Heptosyl-kdo2-lipidA + ADP + H+  (cytosol)
   Genes: b3621
   Rhea 28404, 28405; MetaNetX MNXR100602

23. Heptosyltransferase II (LPS core synthesis) (HEPT2m3)
   ADP-L-glycero-D-manno-heptose + Heptosyl-kdo2-lipidA → ADP + H+ + Heptosyl-heptosyl-kdo2-lipidA  (cytosol)
   Genes: b3620
   Rhea 28539, 28540; MetaNetX MNXR100604

24. LPS heptose kinase I (LPS core synthesis) (HEPK1m3)
   ATP + Heptosyl-heptosyl-kdo2-lipidA → ADP + H+ + Phospho-heptosyl-heptosyl-kdo2-lipidA  (cytosol)
   Genes: b3630
   MetaNetX MNXR138511

25. Heptosyltransferase III (LPS core synthesis) (HEPT3m3)
   ADP-L-glycero-D-manno-heptose + Phospho-heptosyl-heptosyl-kdo2-lipidA → Heptosyl-phospho-heptosyl-heptosyl-kdo2-lipidA + ADP + H+  (cytosol)
   Genes: b3632
   MetaNetX MNXR100606

26. LPS heptose kinase II (LPS core synthesis) (HEPK2m3)
   ATP + Heptosyl-phospho-heptosyl-heptosyl-kdo2-lipidA → ADP + H+ + Phospho-heptosyl-phospho-heptosyl-heptosyl-kdo2-lipidA  (cytosol)
   Genes: b3625
   MetaNetX MNXR138512

27. 3-deoxy-D-manno-octulosonic acid transferase III (LPS core biosynthesis) (MOAT3Cm3)
   Phospho-heptosyl-phospho-heptosyl-heptosyl-kdo2-lipidA + CMP-3-deoxy-D-manno-octulosonate → Kdo-phospho-heptosyl-phospho-heptosyl-heptosyl-kdo2-lipidA + CMP + H+  (cytosol)
   Genes: b3624
   MetaNetX MNXR101686

28. Rhamnosyltransferase I (LPS core biosynthesis) (RHAT1m3)
   dTDP-L-rhamnose + Kdo-phospho-heptosyl-phospho-heptosyl-heptosyl-kdo2-lipidA → dTDP + H+ + Inner core oligosaccharide lipid A (E coli)  (cytosol)
   Genes: b3629
   MetaNetX MNXR104025

29. Glucosyltransferase I (LPS core synthesis) (GLCTR1m3)
   Inner core oligosaccharide lipid A (E coli) + UDPglucose → Glucosyl-inner core oligosaccharide lipid A + H+ + UDP  (cytosol)
   Genes: b3631
   MetaNetX MNXR143137

30. Galactosyltransferase I (LPS core synthesis) (GALT1m3)
   Glucosyl-inner core oligosaccharide lipid A + UDPglucose → Galactosyl-glucosyl-inner core oligosaccharide lipid A + H+ + UDP  (cytosol)
   Genes: b3628
   MetaNetX MNXR143120

31. Glucosyltransferase II (LPS core synthesis) (GLCTR2m3)
   Galactosyl-glucosyl-inner core oligosaccharide lipid A + UDPglucose → Glucosyl-galactosyl-glucosyl-inner core oligosaccharide lipid A + H+ + UDP  (cytosol)
   Genes: b3627
   MetaNetX MNXR143138

32. Glucosyltransferase III (LPS core synthesis) (GLCTR3m3)
   Glucosyl-galactosyl-glucosyl-inner core oligosaccharide lipid A + UDPglucose → Glucosyl-glucosyl-galactosyl-glucosyl-inner core oligosaccharide lipid A + H+ + UDP  (cytosol)
   Genes: b3626
   MetaNetX MNXR143139

33. 3-deoxy -D-manno-octulosonic -acid 8-phosphate synthase (KDOPSm3), EC 2.5.1.55
   D-Arabinose 5-phosphate + H2O + Phosphoenolpyruvate → 3-Deoxy-D-manno-octulosonate 8-phosphate + Phosphate  (cytosol)
   Genes: b1215
   Rhea 14054, 14053; KEGG R03254; MetaNetX MNXR141202

34. 3-deoxy-manno-octulosonate-8-phosphatase (KDOPPm3), EC 3.1.3.45
   H2O + 3-Deoxy-D-manno-octulosonate 8-phosphate → 3-Deoxy-D-manno-2-octulosonate + Phosphate  (cytosol)
   Genes: b3198
   Rhea 11501, 11503; MetaNetX MNXR141191

35. 3-deoxy-manno-octulosonate cytidylyltransferase (KDOCT2m3), EC 2.7.7.38
   CTP + 3-Deoxy-D-manno-2-octulosonate → CMP-3-deoxy-D-manno-octulosonate + Diphosphate  (cytosol)
   Genes: b0918
   Rhea 23449, 23448; MetaNetX MNXR100932

36. 3-deoxy-D-manno-octulosonic acid transferase (MOATm3), EC 2.4.99.12
   CMP-3-deoxy-D-manno-octulosonate + "2,3,2'3'-Tetrakis(beta-hydroxymyristoyl)-D-glucosaminyl-1,6-beta-D-glucosamine 1,4'-bisphosphate" → CMP + H+ + KDO-lipid IV(A)  (cytosol)
   Genes: b3633
   Rhea 28067, 28068; KEGG R04658; MetaNetX MNXR101683

37. 3-deoxy-D-manno-octulosonic acid transferase (MOAT2m3), EC 2.4.99.13
   CMP-3-deoxy-D-manno-octulosonate + KDO-lipid IV(A) → CMP + H+ + KDO(2)-lipid IV(A)  (cytosol)
   Genes: b3633
   Rhea 28063, 28062; KEGG R05074, R06285; MetaNetX MNXR101684

38. Endotoxin Synthesis (lauroyl transferase) (EDTXS1m3), EC 2.3.1.241
   KDO(2)-lipid IV(A) + Dodecanoyl acyl carrier protein → KDO(2)-lipid IV(A) with laurate + acyl carrier protein  (cytosol)
   Genes: b1054
   MetaNetX MNXR97899

39. UDP-N-acetylglucosamine acyltransferase (UAGAATm3), EC 2.3.1.129
   (R)-3-Hydroxytetradecanoyl-[acyl-carrier protein] + UDP-N-acetyl-D-glucosamine ⇌ acyl carrier protein + UDP-3-O-(3-hydroxytetradecanoyl)-N-acetylglucosamine  (cytosol)
   Genes: b1094 and b0181
   KEGG R04567; MetaNetX MNXR105028

40. UDP-3-O-acetylglucosamine deacetylase (UHGADAm3), EC 3.5.1.108
   H2O + UDP-3-O-(3-hydroxytetradecanoyl)-N-acetylglucosamine → Acetate + UDP-3-O-(3-hydroxytetradecanoyl)-D-glucosamine  (cytosol)
   Genes: b0096
   Rhea 25212, 25209; KEGG R04587; MetaNetX MNXR105110

41. UDP-3-O-(3-hydroxymyristoyl)glucosamine acyltransferase (U23GAATm3), EC 2.3.1.191
   UDP-3-O-(3-hydroxytetradecanoyl)-D-glucosamine + (R)-3-Hydroxytetradecanoyl-[acyl-carrier protein] → acyl carrier protein + H+ + UDP-2,3-bis(3-hydroxytetradecanoyl)glucosamine  (cytosol)
   Genes: b0179
   KEGG R04550; MetaNetX MNXR105007

42. UDP-sugar hydrolase (USHDm3), EC 3.6.1.54
   UDP-2,3-bis(3-hydroxytetradecanoyl)glucosamine + H2O → 2,3-Bis(3-hydroxytetradecanoyl)-beta-D-glucosaminyl 1-phosphate + 2 H+ + UMP  (cytosol)
   Genes: b0524
   Rhea 25216, 25215; KEGG R04549; MetaNetX MNXR105170

43. Lipid A disaccaride synthase (LPADSSm3), EC 2.4.1.182
   2,3-Bis(3-hydroxytetradecanoyl)-beta-D-glucosaminyl 1-phosphate + UDP-2,3-bis(3-hydroxytetradecanoyl)glucosamine → H+ + Lipid A Disaccharide + UDP  (cytosol)
   Genes: b0182
   Rhea 22668, 22669; KEGG R04606; MetaNetX MNXR101119

44. Tetraacyldisaccharide 4'kinase (TDSKm3), EC 2.7.1.130
   ATP + Lipid A Disaccharide → ADP + H+ + "2,3,2'3'-Tetrakis(beta-hydroxymyristoyl)-D-glucosaminyl-1,6-beta-D-glucosamine 1,4'-bisphosphate"  (cytosol)
   Genes: b0915
   Rhea 20702, 20701; KEGG R04657; MetaNetX MNXR104762

45. Endotoxin Synthesis (myristoyl transferase) (EDTXS2m3), EC 2.3.1.243
   KDO(2)-lipid IV(A) with laurate + Tetradecanoyl acyl carrier protein → KDO(2)-lipid (A) + acyl carrier protein  (cytosol)
   Genes: b1855
   MetaNetX MNXR97901

46. Lipid A transport via ABC system (periplasm) (LIPAabcppm3)
   ATP [cytosol] + H2O [cytosol] + KDO(2)-lipid (A) [cytosol] → KDO(2)-lipid (A) [periplasm] + ADP [cytosol] + H+ [cytosol] + Phosphate [cytosol]
   Genes: b0914
   Rhea 35251, 35254; MetaNetX MNXR101082

47. Phosphoethanolamine transferase (c-C16:1) (PETNT161ppm3)
   KDO(2)-lipid (A) + Phosphatidylethanolamine (dihexadec-9enoyl, n-C16:1) → Phosphoethanolamine KDO(2)-lipid (A) + 1,2-Diacyl-sn-glycerol (dihexadec-9-enoyl, n-C16:1)  (periplasm)
   Genes: b3546
   MetaNetX MNXR102499

48. Phosphoethanolamine lipid A transport via ABC system (periplasm to extracellular) (ENLIPAabctexm3)
   ATP [cytosol] + Phosphoethanolamine KDO(2)-lipid (A) [periplasm] + H2O [cytosol] → ADP [cytosol] + Phosphoethanolamine KDO(2)-lipid (A) [extracellular space] + H+ [cytosol] + Phosphate [cytosol]
   Genes: b4262 and b4261 and b3199 and b3201 and b3200 and b0054 and b0641
   MetaNetX MNXR97922

49. Lipid A transport via ABC system (periplasm to extracellular) (LIPAabctexm3)
   ATP [cytosol] + H2O [cytosol] + KDO(2)-lipid (A) [periplasm] → ADP [cytosol] + H+ [cytosol] + KDO(2)-lipid (A) [extracellular space] + Phosphate [cytosol]
   Genes: b4262 and b4261 and b3199 and b3201 and b3200 and b0054 and b0641
   MetaNetX MNXR101083

50. Lipid A:hexadecanoate transferase (n-C16:0) (extracellular membrane) (LIPAHTexm3)
   KDO(2)-lipid (A) + H+ + Hexadecanoate (n-C16:0) → Hepta-acylated KDO(2)-lipid (A) + H2O  (extracellular space)
   Genes: b0622
   MetaNetX MNXR101079

51. Phosphoethanolamine transferase (c-C16:1) (PETNT181ppm3)
   KDO(2)-lipid (A) + Phosphatidylethanolamine (dioctadec-11-enoyl, n-C18:1) → 1,2-Diacyl-sn-glycerol (dioctadec-11-enoyl, n-C18:1) + Phosphoethanolamine KDO(2)-lipid (A)  (periplasm)
   Genes: b3546
   MetaNetX MNXR102500

52. Endotoxin Synthesis (palmitoleoyl ACP) (EDTXS3m3)
   hdeACP + KDO(2)-lipid IV(A) → KDO(2)-lipid IV(A) with palmitoleoyl + acyl carrier protein  (cytosol)
   Genes: b2378
   MetaNetX MNXR97903

53. Endotoxin Synthesis (myristoyl transferase) (EDTXS4m3)
   KDO(2)-lipid IV(A) with palmitoleoyl + Tetradecanoyl acyl carrier protein → Cold adapted KDO(2)-lipid (A) + acyl carrier protein  (cytosol)
   Genes: b1855
   MetaNetX MNXR97904

54. Lipid (cold) A transport via ABC system (periplasm) (LIPACabcppm3)
   ATP [cytosol] + H2O [cytosol] + Cold adapted KDO(2)-lipid (A) [cytosol] → Cold adapted KDO(2)-lipid (A) [periplasm] + ADP [cytosol] + H+ [cytosol] + Phosphate [cytosol]
   Genes: b0914
   MetaNetX MNXR101077

55. Cold lipid A transport via ABC system (periplasm to extracellular) (CLIPAabctexm3)
   ATP [cytosol] + H2O [cytosol] + Cold adapted KDO(2)-lipid (A) [periplasm] → Cold adapted KDO(2)-lipid (A) [extracellular space] + ADP [cytosol] + H+ [cytosol] + Phosphate [cytosol]
   Genes: b4262 and b4261 and b3199 and b3201 and b3200 and b0054 and b0641
   MetaNetX MNXR96766

56. Enterobacterial common antigen transferase (flippase, cytoplasm to periplasm) (ECAtppm3)
   Undecaprenyl-diphospho N-acetylglucosamine-N-acetylmannosaminuronate-N-acetamido-4,6-dideoxy-D-galactose [cytosol] → Undecaprenyl-diphospho N-acetylglucosamine-N-acetylmannosaminuronate-N-acetamido-4,6-dideoxy-D-galactose [periplasm]
   Genes: b3792
   MetaNetX MNXR97878

57. Enterobacterial common antigen polymerase (periplasm) (ECAP1ppm3)
   2 Undecaprenyl-diphospho N-acetylglucosamine-N-acetylmannosaminuronate-N-acetamido-4,6-dideoxy-D-galactose → (enterobacterial common antigen)x2 undecaprenyl-diphosphate + H+ + Undecaprenyl diphosphate  (periplasm)
   Genes: b3785 and b3793
   MetaNetX MNXR97874

58. Enterobacterial common antigen polymerase (periplasm) (ECAP2ppm3)
   (enterobacterial common antigen)x2 undecaprenyl-diphosphate + Undecaprenyl-diphospho N-acetylglucosamine-N-acetylmannosaminuronate-N-acetamido-4,6-dideoxy-D-galactose → (enterobacterial common antigen)x3 undecaprenyl-diphosphate + H+ + Undecaprenyl diphosphate  (periplasm)
   Genes: b3785 and b3793
   MetaNetX MNXR142826

59. Enterobacterial common antigen polymerase (periplasm) (ECAP3ppm3)
   (enterobacterial common antigen)x3 undecaprenyl-diphosphate + Undecaprenyl-diphospho N-acetylglucosamine-N-acetylmannosaminuronate-N-acetamido-4,6-dideoxy-D-galactose → (enterobacterial common antigen)x4 undecaprenyl-diphosphate + H+ + Undecaprenyl diphosphate  (periplasm)
   Genes: b3785 and b3793
   MetaNetX MNXR142827

60. Rhamanosyl-N-acetylglucosamyl-undecaprenyl diphosphate O-acetyltransferase (LPS O16 antigen biosynthesis) (O16ATm3)
   Rhamanosyl-N-acetylglucosamyl-undecaprenyl diphosphate + Acetyl-CoA → O-acetyl-rhamanosyl-N-acetylglucosamyl-undecaprenyl diphosphate + CoA  (cytosol)
   Genes: b2033
   MetaNetX MNXR102081

61. Glucosyltransferase I (LPS O16 antigen biosynthesis) (O16GLCT1m3)
   O-acetyl-rhamanosyl-N-acetylglucosamyl-undecaprenyl diphosphate + UDPglucose → Glucosyl-O-acetyl-rhamanosyl-N-acetylglucosamyl-undecaprenyl diphosphate + H+ + UDP  (cytosol)
   Genes: b2032
   MetaNetX MNXR143258

62. Galactofuranosyltransferase (LPS O16 antigen biosynthesis) (O16GALFTm3)
   Glucosyl-O-acetyl-rhamanosyl-N-acetylglucosamyl-undecaprenyl diphosphate + UDP-D-galacto-1,4-furanose → Galactofuranosyl-glucosyl-O-acetyl-rhamanosyl-N-acetylglucosamyl-undecaprenyl diphosphate + H+ + UDP  (cytosol)
   Genes: b2034
   MetaNetX MNXR102085

63. Glucosyltransferase II (LPS O16 antigen biosynthesis) (O16GLCT2m3)
   Galactofuranosyl-glucosyl-O-acetyl-rhamanosyl-N-acetylglucosamyl-undecaprenyl diphosphate + UDPglucose → O16 antigen undecaprenyl diphosphate + H+ + UDP  (cytosol)
   MetaNetX MNXR143259

64. O16 antigen (flippase, cytoplasm to periplasm) (O16AUNDtppm3)
   O16 antigen undecaprenyl diphosphate [cytosol] → O16 antigen undecaprenyl diphosphate [periplasm]
   Genes: b2037
   MetaNetX MNXR102082

65. O16 antigen polymerase (periplasm) (O16AP2ppm3)
   (O16 antigen)x2 undecaprenyl diphosphate + O16 antigen undecaprenyl diphosphate → (O16 antigen)x3 undecaprenyl diphosphate + Undecaprenyl diphosphate + H+  (periplasm)
   Genes: b2027 and b2035
   MetaNetX MNXR138661

66. O16 antigen polymerase (periplasm) (O16AP3ppm3)
   (O16 antigen)x3 undecaprenyl diphosphate + O16 antigen undecaprenyl diphosphate → (O16 antigen)x4 undecaprenyl diphosphate + H+ + Undecaprenyl diphosphate  (periplasm)
   Genes: b2027 and b2035
   MetaNetX MNXR138662

67. O16 antigen polymerase (periplasm) (O16AP1ppm3)
   2 O16 antigen undecaprenyl diphosphate → H+ + (O16 antigen)x2 undecaprenyl diphosphate + Undecaprenyl diphosphate  (periplasm)
   Genes: b2027 and b2035
   MetaNetX MNXR102078

68. UDP-glucuronate C-4'' decarboxylase (UDPGDCm3), EC 1.1.1.305
   NAD+ + UDP-D-glucuronate → UDP-4-keto-pyranose + CO2 + NADH  (cytosol)
   Genes: b2255
   Rhea 24703, 24705; KEGG R07658; MetaNetX MNXR105064

69. UDP-4''-ketopentose:UDP-4-amino-4-deoxy-L-arabinose aminotransferase (UDPKAATm3), EC 2.6.1.87
   L-Glutamate + UDP-4-keto-pyranose ⇌ Uridine 5''-diphospho-{beta}-4-deoxy-4-amino-L-arabinose + 2-Oxoglutarate  (cytosol)
   Genes: b2253
   Rhea 24712, 24710; KEGG R07659; MetaNetX MNXR105074

70. UDP-L-Ara4N formyltransferase (ULA4NFTm3), EC 2.1.2.13
   10-Formyltetrahydrofolate + Uridine 5''-diphospho-{beta}-4-deoxy-4-amino-L-arabinose → Uridine 5''-diphospho-{beta}-4-deoxy-4-formamido-L-arabinose + H+ + 5,6,7,8-Tetrahydrofolate  (cytosol)
   Genes: b2255
   Rhea 24708, 24706; KEGG R07660; MetaNetX MNXR105113

71. KDO(2)-lipid IV A transport via ABC system (periplasm to extracellular) (K2L4Aabctexm3)
   ATP [cytosol] + H2O [cytosol] + KDO(2)-lipid IV(A) [periplasm] → KDO(2)-lipid IV(A) [extracellular space] + ADP [cytosol] + H+ [cytosol] + Phosphate [cytosol]
   Genes: b4262 and b4261 and b3199 and b3201 and b3200 and b0054 and b0641
   MetaNetX MNXR100900

72. 3-hydroxybenzoyl-CoA thioesterase (3HBZCTm3)
   3-hydroxybenzoyl-CoA + H2O → 3-Hydroxybenzoate + CoA  (cytosol)
   Genes: b0597